Sphingoglycolipid metabolism in Saccharomyces cerevisiae S288C
Subsystem of The Consensus Genome-Scale Metabolic Model of Yeast (hongzhonglu/digital_cell_course), a genome-scale metabolic model of Saccharomyces cerevisiae S288C. It holds 10 reactions and 3 genes.

1. MIPC synthase (r_0747), EC 2.-.-.-, 2.4.-.-
   GDP-alpha-D-mannose + inositol-P-ceramide A (C24) => GDP + H+ + mannosylinositol phosphorylceramide A (C24)  (Golgi)
   Genes: (CSG2 [YBR036C] and CSH1 [YBR161W]) or (CSG2 [YBR036C] and SUR1 [YPL057C])
   Evidence: PMID 12954640, 18296751
   Note: model.S(604,597) curated (PR #222)

2. MIPC synthase (r_0748), EC 2.-.-.-, 2.4.-.-
   GDP-alpha-D-mannose + inositol-P-ceramide A (C26) => GDP + H+ + mannosylinositol phosphorylceramide A (C26)  (Golgi)
   Genes: (CSG2 [YBR036C] and CSH1 [YBR161W]) or (CSG2 [YBR036C] and SUR1 [YPL057C])
   Evidence: PMID 12954640, 18296751
   Note: model.S(604,598) curated (PR #222)

3. MIPC synthase (r_0749), EC 2.-.-.-, 2.4.-.-
   GDP-alpha-D-mannose + inositol-P-ceramide B' (C24) => GDP + H+ + mannosylinositol phosphorylceramide B' (C24)  (Golgi)
   Genes: (CSG2 [YBR036C] and CSH1 [YBR161W]) or (CSG2 [YBR036C] and SUR1 [YPL057C])
   Evidence: PMID 12954640, 18296751
   Note: model.S(604,599) curated (PR #222)

4. MIPC synthase (r_0750), EC 2.-.-.-, 2.4.-.-
   GDP-alpha-D-mannose + inositol-P-ceramide B' (C26) => GDP + H+ + mannosylinositol phosphorylceramide B' (C26)  (Golgi)
   Genes: (CSG2 [YBR036C] and CSH1 [YBR161W]) or (CSG2 [YBR036C] and SUR1 [YPL057C])
   Evidence: PMID 12954640, 18296751
   Note: model.S(604,600) curated (PR #222)

5. MIPC synthase (r_0751), EC 2.-.-.-, 2.4.-.-
   GDP-alpha-D-mannose + inositol-P-ceramide B (C24) => GDP + H+ + mannosylinositol phosphorylceramide B (C24)  (Golgi)
   Genes: (CSG2 [YBR036C] and CSH1 [YBR161W]) or (CSG2 [YBR036C] and SUR1 [YPL057C])
   Evidence: PMID 12954640, 18296751
   Note: model.S(604,601) curated (PR #222)

6. MIPC synthase (r_0752), EC 2.-.-.-, 2.4.-.-
   GDP-alpha-D-mannose + inositol-P-ceramide B (C26) => GDP + H+ + mannosylinositol phosphorylceramide B (C26)  (Golgi)
   Genes: (CSG2 [YBR036C] and CSH1 [YBR161W]) or (CSG2 [YBR036C] and SUR1 [YPL057C])
   Evidence: PMID 12954640, 18296751
   Note: model.S(604,602) curated (PR #222)

7. MIPC synthase (r_0753), EC 2.-.-.-, 2.4.-.-
   GDP-alpha-D-mannose + inositol-P-ceramide C (C24) => GDP + H+ + mannosylinositol phosphorylceramide C (C24)  (Golgi)
   Genes: (CSG2 [YBR036C] and CSH1 [YBR161W]) or (CSG2 [YBR036C] and SUR1 [YPL057C])
   Evidence: PMID 12954640, 18296751
   Note: model.S(604,603) curated (PR #222)

8. MIPC synthase (r_0754), EC 2.-.-.-, 2.4.-.-
   GDP-alpha-D-mannose + inositol-P-ceramide C (C26) => GDP + H+ + mannosylinositol phosphorylceramide C (C26)  (Golgi)
   Genes: (CSG2 [YBR036C] and CSH1 [YBR161W]) or (CSG2 [YBR036C] and SUR1 [YPL057C])
   Evidence: PMID 12954640, 18296751
   Note: model.S(604,604) curated (PR #222)

9. MIPC synthase (r_0755), EC 2.-.-.-, 2.4.-.-
   GDP-alpha-D-mannose + inositol-P-ceramide D (C24) => GDP + H+ + mannosylinositol phosphorylceramide D (C24)  (Golgi)
   Genes: (CSG2 [YBR036C] and CSH1 [YBR161W]) or (CSG2 [YBR036C] and SUR1 [YPL057C])
   Evidence: PMID 12954640, 18296751
   Note: model.S(604,605) curated (PR #222)

10. MIPC synthase (r_0756), EC 2.-.-.-, 2.4.-.-
   GDP-alpha-D-mannose + inositol-P-ceramide D (C26) => GDP + H+ + mannosylinositol phosphorylceramide D (C26)  (Golgi)
   Genes: (CSG2 [YBR036C] and CSH1 [YBR161W]) or (CSG2 [YBR036C] and SUR1 [YPL057C])
   Evidence: PMID 12954640, 18296751
   Note: model.S(604,606) curated (PR #222)